Clostridium difficile R20291 (csbl/Jenior_CdifficileGENRE_2021): Reactions with no subsystem
Organism: Clostridioides difficile R20291
53 reactions and 22 genes.

1. NAD kinase (dTTP), EC 2.7.1.23
   NADP + H+ + dTDP -> NAD + TTP  (cytosol)
   Genes: 645463.3.peg.971

2. DNA replication
   H2O + 2 ATP + 0.5 dATP + 0.308 dGTP + 0.176 dCTP + 0.454 TTP -> 2 ADP + 2 Phosphate + PPi + DNA replication  (cytosol)

3. Biomass Reaction
   0.2 Cell Wall polymer + 0.2 Cofactor Pool + 20 H2O + 20 ATP + 0.05 Lipid + 0.4 Protein biosynthesis + 0.05 DNA replication + 0.15 RNA transcription -> 20 ADP + 20 Phosphate + Biomass  (cytosol)

4. pyruvate ferredoxin oxidoreductase, EC 1.2.7.1
   CO2 + Acetyl-CoA + H+ + Reducedferredoxin <-> CoA + Pyruvate + Oxidizedferredoxin  (cytosol)
   Genes: 645463.3.peg.2729

5. D-glucose aldose-ketose-isomerase, EC 5.3.1.5
   D-Glucose <-> D-Fructose  (cytosol)
   Genes: 645463.3.peg.3063 or 645463.3.peg.3339

6. 2-deoxyglucose-6-phosphatase, EC 3.1.3.-, 3.1.3.68
   H2O + D-fructose-1-phosphate <-> Phosphate + D-Fructose  (cytosol)

7. CDP-diacylglycerol synthetase (n-C16:0), EC 2.7.7.41
   CTP + 1,2-dihexadecanoyl-sn-glycerol 3-phosphate <-> PPi + H+ + CDP-1,2-dihexadecanoylglycerol  (cytosol)
   Genes: 645463.3.peg.2187

8. Phosphatidylglycerol synthase (n-C16:0), EC 2.7.8.5
   Glycerol-3-phosphate + CDP-1,2-dihexadecanoylglycerol <-> CMP + Phosphatidylglycerophosphate dihexadecanoyl  (cytosol)
   Genes: 645463.3.peg.1245

9. Lipid composition
   0.005 Phosphatidylglycerol dioctadecanoyl + 0.005 Phosphatidylglycerophosphate ditetradecanoyl + 0.005 Phosphatidylglycerophosphate dihexadecanoyl + 0.005 Diglucosyl-1,2 dipalmitoylglycerol + 0.005 Diglucosyl-1,2 dimyristoylglycerol + 0.005 Monoglucosyl-1,2 dipalmitoylglycerol + 0.005 Monoglucosyl-1,2 dimyristoylglycerol -> Lipid  (cytosol)

10. CDP-diacylglycerol synthetase (n-C14:0), EC 2.7.7.41
   CTP + 1,2-ditetradecanoyl-sn-glycerol 3-phosphate <-> PPi + H+ + CDP-1,2-ditetradecanoylglycerol  (cytosol)
   Genes: 645463.3.peg.2187

11. Phosphatidylglycerol synthase (n-C14:0), EC 2.7.8.5
   Glycerol-3-phosphate + CDP-1,2-ditetradecanoylglycerol <-> CMP + Phosphatidylglycerophosphate ditetradecanoyl  (cytosol)
   Genes: 645463.3.peg.1245

12. Phosphate butyryltransferase
   ADP + Phosphate + H+ + Isovaleryl-CoA -> ATP + CoA + Isovaleric acid  (cytosol)
   Genes: 645463.3.peg.125

13. Phosphate butyryltransferase
   ADP + Phosphate + H+ + 2-Methylbutyryl-CoA -> ATP + CoA + 2-Methylbutyrate  (cytosol)
   Genes: 645463.3.peg.125

14. p-Hydroxyphenylacetate decarboxylase
   2 H2O + p-hydroxyphenylpyruvate <-> CO2 + 4 H+ + 4-Hydroxymandelate  (cytosol)
   Genes: 645463.3.peg.169

15. Peptidoglycan synthesis
   H2O + 4 ATP + Undecaprenyl-diphospho-N-acetylmuramoyl-(N-acetylglucosamine)-L-alanyl-gamma-D-glutamyl-L-lysyl-D-alanyl-D-alanine + Undecaprenyl-diphospho-N-acetylmuramoyl--N-acetylglucosamine-L-ala-D-glu-meso-2-6-diaminopimeloyl-D-ala-D-ala -> 4 ADP + 4 Phosphate + 0.5 D-Alanine + Bactoprenyl diphosphate + generic peptidoglycan (mass)  (cytosol)
   Genes: 645463.3.peg.2699

16. Cell wall biosynthesis
   0.05 Teichoic acid + 1.5 generic peptidoglycan (mass) -> Cell Wall polymer  (cytosol)

17. Cofactor Pool
   0.005 ATP + 0.005 NAD + 0.005 NADH + 0.005 NADPH + 0.005 NADP + 0.005 ADP + 0.5 Phosphate + 0.0005 CoA + 0.005 PPi + 0.0005 FAD + 0.005 Acetyl-CoA + 0.005 Mn2+ + 0.005 GDP + 0.005 GTP + 0.005 Ca2+ + 0.005 Cl- + 0.005 BIOT + 0.005 Nicotinamide + 0.005 Co2+ + 0.005 K+ + 0.005 Riboflavin + 0.005 Mg + 0.005 Pyridoxol + 0.005 Thiamin + 0.005 Folate + 0.005 ABEE + 0.005 PAN + 0.005 Na+ + 0.005 Fe2+ -> Cofactor Pool  (cytosol)

18. Phospholipase A1 (phosphatidylglycerol, n-C18:0) (periplasm), EC 3.1.1.32
   H2O + Phosphatidylglycerol dioctadecanoyl <-> H+ + ocdca + 2-Acyl-sn-glycero-3-phosphoglycerol octadecanoyl  (cytosol)

19. Lysophospholipase L2 (2-acylglycerophosphoglycerol, n-C18:0), EC 3.1.1.5
   H2O + 2-Acyl-sn-glycero-3-phosphoglycerol octadecanoyl <-> H+ + ocdca + Glycerophosphoglycerol  (cytosol)
   Genes: 645463.3.peg.1569

20. fatty acid synthase (n-C18:0)
   2 NADPH + 3 H+ + Malonyl-CoA + Palmitate <-> H2O + 2 NADP + CoA + CO2 + ocdca  (cytosol)

21. Glycerophosphodiester phosphodiesterase (Glycerophosphoglycerol), EC 3.1.4.46
   H2O + Glycerophosphoglycerol <-> H+ + Glycerol-3-phosphate + Glycerol  (cytosol)
   Genes: 645463.3.peg.1324 or 645463.3.peg.1667

22. Lysophospholipase L1 (2-acylglycerophosphotidate, n-C16:0) (periplasm), EC 3.1.1.5
   H2O + 1-hexadecanoyl-sn-glycerol 3-phosphate <-> 2 H+ + Glycerol-3-phosphate + Palmitate  (cytosol)

23. Lysophospholipase L1 (2-acylglycerophosphotidate, n-C14:0) (periplasm), EC 3.1.1.5
   H2O + 1-tetradecanoyl-sn-glycerol 3-phosphate <-> H+ + Glycerol-3-phosphate + Myristic acid  (cytosol)

24. Phospholipase A2 (phosphatidate, n-C14:0) (periplasm), EC 3.1.1.4
   H2O + 1,2-ditetradecanoyl-sn-glycerol 3-phosphate <-> 2 H+ + Myristic acid + 1-tetradecanoyl-sn-glycerol 3-phosphate  (cytosol)

25. b-ketoacyl synthetase (n-C14:0)
   12 NADPH + Acetyl-CoA + 17 H+ + 6 Malonyl-CoA <-> 5 H2O + 12 NADP + 7 CoA + 6 CO2 + Myristic acid  (cytosol)

26. Phospholipase A2 (phosphatidate, n-C16:0) (periplasm), EC 3.1.1.4
   H2O + 1,2-dihexadecanoyl-sn-glycerol 3-phosphate <-> H+ + Palmitate + 1-hexadecanoyl-sn-glycerol 3-phosphate  (cytosol)

27. b-ketoacyl synthetase (palmitate, n-C16:0)
   14 NADPH + Acetyl-CoA + 20 H+ + 7 Malonyl-CoA <-> 6 H2O + 14 NADP + 8 CoA + 7 CO2 + Palmitate  (cytosol)

28. Nucleoside triphosphatase
   3 Phosphate + 3 H+ + Guanosine -> 3 H2O + GTP  (cytosol)

29. (S)-dihydroorotate:NADP+ oxidoreductase, EC 1.3.1.15
   NADP + S-Dihydroorotate <-> NADPH + H+ + Orotate  (cytosol)

30. Aspartate oxidase
   FAD + L-Aspartate <-> FADH2 + Iminoaspartate  (cytosol)

31. 2C-methyl-D-erythritol 2,4 cyclodiphosphate dehydratase
   NADH + H+ + 2-C-methyl-D-erythritol2-4-cyclodiphosphate -> H2O + NAD + 1-Hydroxy-2-methyl-2-butenyl 4-diphosphate  (cytosol)

32. UDP-N-acetyl-D-glucosamine pyrophosphohydrolase (periplasm), EC 3.6.1.45
   H2O + UDP-N-acetylglucosamine <-> 2 H+ + UMP + N-Acetyl-D-glucosamine1-phosphate  (cytosol)

33. Nucleoside triphosphatase
   3 H2O + dGTP <-> 3 Phosphate + 3 H+ + Deoxyguanosine  (cytosol)

34. Phosphatidate phosphatase (n-C16:0), EC 3.1.3.4
   H2O + 1,2-dihexadecanoyl-sn-glycerol 3-phosphate <-> Phosphate + H+ + 1,2-Diacyl-sn-glycerol dihexadecanoyl  (cytosol)

35. palmitoyl-UDP-glucosyltransferase (monoglucosyl)
   UDP-glucose + 1,2-Diacyl-sn-glycerol dihexadecanoyl <-> UDP + Monoglucosyl-1,2 dipalmitoylglycerol  (cytosol)
   Genes: 645463.3.peg.2774

36. palmitoyl-UDP-glucosyltransferase (diglucosyl)
   UDP-glucose + Monoglucosyl-1,2 dipalmitoylglycerol <-> UDP + Diglucosyl-1,2 dipalmitoylglycerol  (cytosol)
   Genes: 645463.3.peg.2774

37. diaminopimelate dehydrogenase
   NADPH + NH3 + 2 H+ + tetrahydrodipicolinate <-> NADP + meso-2,6-Diaminopimelate  (cytosol)

38. 4-amino-2-methyl-5-phosphomethylpyrimidine synthetase
   H2O + NAD + AIR <-> NADH + 2 Formate + 4 H+ + 4-Amino-5-phosphomethyl-2-methylpyrimidine  (cytosol)

39. Phosphatidate phosphatase (n-C14:0), EC 3.1.3.4
   H2O + 1,2-ditetradecanoyl-sn-glycerol 3-phosphate <-> Phosphate + H+ + 1,2-Diacyl-sn-glycerol ditetradecanoyl  (cytosol)

40. myristoyl-UDP-glucosyltransferase (monoglucosyl)
   UDP-glucose + 1,2-Diacyl-sn-glycerol ditetradecanoyl <-> UDP + Monoglucosyl-1,2 dimyristoylglycerol  (cytosol)
   Genes: 645463.3.peg.2774

41. myristoyl-UDP-glucosyltransferase (diglucosyl)
   UDP-glucose + Monoglucosyl-1,2 dimyristoylglycerol <-> UDP + Diglucosyl-1,2 dimyristoylglycerol  (cytosol)
   Genes: 645463.3.peg.2774

42. Protein biosynthesis
   H2O + 20 ATP + 0.457 L-Lysyl-tRNA + 0.264 L-Alanyl-tRNA + 0.455 L-Leucyl-tRNA + 0.16 L-Arginyl-tRNA + 0.12 Gln-tRNA(Gln) + 0.314 Glycyl-tRNA(Gly) + 0.135 L-Methionyl-tRNA + 0.331 L-Seryl-tRNA(Ser) + 0.328 L-Valyl-tRNA(Val) + 0.137 L-Prolyl-tRNA(Pro) + 0.208 L-Tyrosyl-tRNA(Tyr) + 0.286 L-Aspartyl-tRNA(Asp) + 0.068 L-Histidyl-tRNA(His) + 0.248 L-Threonyl-tRNA(Thr) + 0.062 L-Cysteinyl-tRNA(Cys) + 0.498 L-Isoleucyl-tRNA(Ile) + 0.322 Asn-tRNA(Asn) + 0.219 L-Phenylalanyl-tRNA(Phe) + 0.032 L-Tryptophanyl-tRNA(Trp) + 0.367 Glu-tRNA(Gln) -> 20 ADP + 20 Phosphate + Protein biosynthesis  (cytosol)

43. methionyl aminopeptidase
   H2O + gly-asn-L -> Glycine + L-Asparagine  (cytosol)
   Genes: 645463.3.peg.1598 or 645463.3.peg.103 or 645463.3.peg.1218 or 645463.3.peg.2536 or 645463.3.peg.2656 or 645463.3.peg.2384

44. Glycine reductase, EC 1.21.4.2
   Phosphate + Glycine + H+ + trdrd <-> H2O + NH3 + Acetylphosphate + trdox  (cytosol)
   Genes: 645463.3.peg.2389

45. Gly-Cys aminopeptidase, EC 3.4.11.2
   H2O + Gly-Cys -> Glycine + L-Cysteine  (cytosol)
   Genes: 645463.3.peg.1218 or 645463.3.peg.2536 or 645463.3.peg.2656 or 645463.3.peg.2384

46. thiazole phosphate synthesis
   ATP + L-Tyrosine + L-Cysteine + 1-deoxy-D-xylulose5-phosphate -> H2O + CO2 + PPi + AMP + L-Alanine + 2 H+ + 4-Methyl-5--2-phosphoethyl-thiazole + 4-Hydroxy-benzylalcohol  (cytosol)
   Genes: 645463.3.peg.1706 or 645463.3.peg.1707

47. 4-hydroxy-benzyl-alcohol dehydrogenase
   NAD + 4-Hydroxy-benzylalcohol <-> NADH + H+ + p-Hydroxybenzaldehyde  (cytosol)

48. Gly-Phe aminopeptidase, EC 3.4.11.2
   H2O + Gly-Phe -> Glycine + L-Phenylalanine  (cytosol)
   Genes: 645463.3.peg.1218 or 645463.3.peg.2536 or 645463.3.peg.2656 or 645463.3.peg.2384

49. Gly-Try aminopeptidase, EC 3.4.11.2
   H2O + Gly-Tyr -> Glycine + L-Tyrosine  (cytosol)
   Genes: 645463.3.peg.1218 or 645463.3.peg.2536 or 645463.3.peg.2656 or 645463.3.peg.2384

50. aminopeptidase (gly-met)
   H2O + gly-L-met -> Glycine + L-Methionine  (cytosol)
   Genes: 645463.3.peg.1218 or 645463.3.peg.2536 or 645463.3.peg.2656 or 645463.3.peg.2384

51. aminopeptidase (ala-gly)
   2 H2O + L-ala-gly -> Glycine + L-Alanine + 5 H+  (cytosol)
   Genes: 645463.3.peg.1218 or 645463.3.peg.2536 or 645463.3.peg.2656 or 645463.3.peg.2384

52. Teichoic acid biosynthesis
   CDPglycerol + N-Acetyl-beta-D-mannosaminyl-1,4-N-acetyl-D- glucosaminyldiphosphoundecaprenol -> CMP + Teichoic acid  (cytosol)

53. RNA transcription
   H2O + 1.389 ATP + 0.141 GTP + 0.237 CTP + 0.5 UTP -> 2 ADP + 2 Phosphate + PPi + RNA transcription  (cytosol)